Plant polysaccharide degradation in Salmonella enterica subsp enterica serovar Agona str 50 E 08
Subsystem of AGORA2 Salmonella enterica subsp enterica serovar Agona str 50 E 08, a genome-scale metabolic model of Salmonella enterica subsp enterica serovar Agona str 50 E 08, version 2.01. It holds 6 reactions and 4 genes.

1. UDP-apiose:apigenin 7-O-beta-D-glucoside 2-O-beta-D-apiofuranosyltransferase
   Apigenin 7-O-beta-D-glucoside + UDP-apiose ⇌ Apigenin 7-O-[beta-D-apiosyl-(1->2)-beta-D-glucoside] + proton + UDP  (cytosol)
   Genes: SA50_RS21495

2. arabinotriose arabinosidase, periplasmatic
   Arabinotriose + 2 Water → 3 L-arabinose  (periplasm)

3. ATP:L-arabinose 1-phosphotransferase
   L-arabinose + ATP ⇌ ADP + beta-L-Arabinose 1-phosphate  (cytosol)
   Genes: SA50_RS19965 or WP_000143953.1

4. a-galactosidase (melibiose), EC 3.2.1.22
   Water + Melibiose → D-Galactose + D-glucose  (cytosol)
   Genes: SA50_RS09890

5. a-galactosidase (stachyose), EC 3.2.1.22
   Water + Stachyose ⇌ D-Galactose + Raffinose  (cytosol)
   Genes: SA50_RS09890

6. Raffinose galactohydrolase, EC 3.2.1.22
   Water + Raffinose → D-Galactose + Sucrose  (cytosol)
   Genes: SA50_RS09890

Genes: SA50_RS21495, SA50_RS19965, WP_000143953.1, SA50_RS09890